Path2Models BMID000000141636: Fatty acid biosynthesis
Organism: Streptococcus pneumoniae (strain CGSP14)
47 reactions and 12 genes.
The model assigns no subsystems; reactions are grouped by the KEGG pathway of their KEGG reaction, so a group may be only a fragment of its pathway. Arrows are two-way because the pipeline did not curate directions.

1. Hexadecanoyl-[acyl-carrier protein]:malonyl-CoA C-acyltransferase(decarboxylating, oxoacyl- and enoyl-reducing) (MNXR1835_i), EC 1.3.1.9, 2.3.1.86
   H(+) + NADH(2-) + trans-Hexadec-2-enoyl-[acp] <=> NAD(+) + palmitoyl-[acyl-carrier protein]  (intracellular)
   Genes: SPCG_0417

2. R07762 (MNXR36453_i), EC 2.3.1.179, 2.3.1.199, 2.3.1.41
   CO(2) + 3-Oxostearoyl-[acp] + holo-[acyl-carrier protein] <=> carboxyacetyl-[acyl-carrier protein] + palmitoyl-[acyl-carrier protein]  (intracellular)
   Genes: SPCG_0420

3. Oleoyl-[acyl-carrier protein] hydrolase (MNXR26748_i), EC 2.3.1.85, 3.1.2.14
   H2O + palmitoyl-[acyl-carrier protein] <=> H(+) + palmitate + holo-[acyl-carrier protein]  (intracellular)
   Genes: SPCG_1396

4. R08163 (MNXR36491_i), EC 3.1.2.14
   stearate + holo-[acyl-carrier protein] <=> Octadecanoyl-[acyl-carrier protein] + H2O  (intracellular)
   Genes: SPCG_1396

5. R07765 (MNXR1839_i), EC 1.3.1.93
   H(+) + NADH(2-) + (2E)-Octadecenoyl-[acp] <=> Octadecanoyl-[acyl-carrier protein] + NAD(+)  (intracellular)
   Genes: SPCG_0417

6. Tetradecanoyl-[acyl-carrier protein]:malonyl-CoA C-acyltransferase(decarboxylating, oxoacyl- and enoyl-reducing) (MNXR1831_i), EC 1.3.1.9, 2.3.1.86
   H(+) + NADH(2-) + trans-Tetradec-2-enoyl-[acp] <=> myristoyl-[acyl-carrier protein] + NAD(+)  (intracellular)
   Genes: SPCG_0417

7. R08159 (MNXR26747_i), EC 3.1.2.14
   H2O + myristoyl-[acyl-carrier protein] <=> H(+) + myristate + holo-[acyl-carrier protein]  (intracellular)
   Genes: SPCG_1396

8. Oleoyl-[acyl-carrier-protein] hydrolase (MNXR35767_i), EC 3.1.2.14
   oleate + holo-[acyl-carrier protein] <=> Oleoyl-[acyl-carrier protein] + H2O  (intracellular)
   Genes: SPCG_1396

9. Dodecanoyl-[acyl-carrier-protein] hydrolase (MNXR36855_i), EC 3.1.2.14, 3.1.2.21
   H2O + a dodecanoyl-[acp] <=> H(+) + laurate + holo-[acyl-carrier protein]  (intracellular)
   Genes: SPCG_1396

10. acetyl-CoA:[acyl-carrier-protein] S-acetyltransferase (MNXR35617_i), EC 2.3.1.179, 2.3.1.180, 2.3.1.38, 2.3.1.41, 2.3.1.85, 2.3.1.86
   CoA + acetyl-[acyl-carrier protein] <=> acetyl-CoA(4-) + holo-[acyl-carrier protein]  (intracellular)
   Genes: SPCG_0415

11. Acyl-[acyl-carrier-protein]:malonyl-[acyl-carrier-protein] C-acyltransferase (decarboxylating) (MNXR36022_i), EC 2.3.1.179, 2.3.1.180, 2.3.1.41, 2.3.1.85, 2.3.1.86
   acetyl-[acyl-carrier protein] + carboxyacetyl-[acyl-carrier protein] <=> acetoacetyl-[acyl-carrier protein] + CO(2) + holo-[acyl-carrier protein]  (intracellular)
   Genes: SPCG_0415 or SPCG_0420

12. Tetradecanoyl-[acyl-carrier protein]:malonyl-[acyl-carrier-protein] C-acyltransferase (decarboxylating) (MNXR36129_i), EC 2.3.1.179, 2.3.1.180, 2.3.1.41, 2.3.1.85, 2.3.1.86
   CO(2) + 3-oxopalmitoyl-[acyl-carrier protein] + holo-[acyl-carrier protein] <=> carboxyacetyl-[acyl-carrier protein] + myristoyl-[acyl-carrier protein]  (intracellular)
   Genes: SPCG_0420

13. dodecanoyl-[acyl-carrier-protein]:malonyl-[acyl-carrier-protein] C-acyltransferase (decarboxylating) (MNXR54913_i), EC 2.3.1.179, 2.3.1.180, 2.3.1.41, 2.3.1.85, 2.3.1.86
   CO(2) + 3-Oxotetradecanoyl-[acp] + holo-[acyl-carrier protein] <=> carboxyacetyl-[acyl-carrier protein] + a dodecanoyl-[acp]  (intracellular)
   Genes: SPCG_0420

14. Dodecanoyl-[acyl-carrier protein]:malonyl-CoA C-acyltransferase(decarboxylating, oxoacyl- and enoyl-reducing) (MNXR55308_i), EC 1.3.1.9, 2.3.1.86
   H(+) + NADH(2-) + trans-Dodec-2-enoyl-[acp] <=> a dodecanoyl-[acp] + NAD(+)  (intracellular)
   Genes: SPCG_0417

15. Dodecanoyl-[acyl-carrier protein]: malonyl-CoA C-acyltransferase(decarboxylating, oxoacyl- and enoyl-reducing and thioester-hydrolysing) (MNXR55309_i), EC 1.3.1.10, 2.3.1.85
   H(+) + trans-Dodec-2-enoyl-[acp] + NADPH <=> NADP(+) + a dodecanoyl-[acp]  (intracellular)
   Genes: SPCG_0417

16. R07763 (MNXR192_i), EC 1.1.1.100
   H(+) + 3-Oxostearoyl-[acp] + NADPH <=> 3-Hydroxyoctadecanoyl-[acp] + NADP(+)  (intracellular)
   Genes: SPCG_0419 or SPCG_0742

17. R07764 (MNXR148_i), EC 4.2.1.134
   H2O + (2E)-Octadecenoyl-[acp] <=> 3-Hydroxyoctadecanoyl-[acp]  (intracellular)
   Genes: SPCG_0422

18. (3R)-3-Hydroxypalmitoyl-[acyl-carrier-protein]:NADP+ oxidoreductase (MNXR190_i), EC 1.1.1.100, 2.3.1.85, 2.3.1.86
   H(+) + 3-oxopalmitoyl-[acyl-carrier protein] + NADPH <=> (3R)-3-Hydroxypalmitoyl-[acyl-carrier protein] + NADP(+)  (intracellular)
   Genes: SPCG_0419 or SPCG_0742

19. (3R)-3-Hydroxypalmitoyl-[acyl-carrier-protein] hydro-lyase (MNXR146_i), EC 2.3.1.85, 2.3.1.86, 4.2.1.59, 4.2.1.61
   H2O + trans-Hexadec-2-enoyl-[acp] <=> (3R)-3-Hydroxypalmitoyl-[acyl-carrier protein]  (intracellular)
   Genes: SPCG_0422

20. (3R)-3-Hydroxytetradecanoyl-[acyl-carrier-protein]:NADP+ oxidoreductase (MNXR188_i), EC 1.1.1.100, 2.3.1.85, 2.3.1.86
   H(+) + 3-Oxotetradecanoyl-[acp] + NADPH <=> (3R)-3-Hydroxytetradecanoyl-[acyl-carrier protein] + NADP(+)  (intracellular)
   Genes: SPCG_0419 or SPCG_0742

21. (3R)-3-Hydroxypalmitoyl-[acyl-carrier-protein] hydro-lyase (MNXR144_i), EC 2.3.1.85, 2.3.1.86, 4.2.1.59, 4.2.1.61
   H2O + trans-Tetradec-2-enoyl-[acp] <=> (3R)-3-Hydroxytetradecanoyl-[acyl-carrier protein]  (intracellular)
   Genes: SPCG_0422

22. (3R)-3-Hydroxydodecanoyl-[acyl-carrier-protein]:NADP+ oxidoreductase (MNXR186_i), EC 1.1.1.100, 2.3.1.85, 2.3.1.86
   H(+) + 3-Oxododecanoyl-[acp] + NADPH <=> (R)-3-Hydroxydodecanoyl-[acp] + NADP(+)  (intracellular)
   Genes: SPCG_0419 or SPCG_0742

23. (3R)-3-Hydroxybutanoyl-[acyl-carrier-protein] hydro-lyase (MNXR142_i), EC 2.3.1.85, 2.3.1.86, 4.2.1.58, 4.2.1.59, 4.2.1.60, 4.2.1.61
   H2O + trans-Dodec-2-enoyl-[acp] <=> (R)-3-Hydroxydodecanoyl-[acp]  (intracellular)
   Genes: SPCG_0422

24. (3R)-3-Hydroxydecanoyl-[acyl-carrier-protein]:NADP+ oxidoreductase (MNXR185_i), EC 1.1.1.100, 2.3.1.85, 2.3.1.86
   H(+) + 3-Oxodecanoyl-[acp] + NADPH <=> (3R)-3-Hydroxydecanoyl-[acyl-carrier protein] + NADP(+)  (intracellular)
   Genes: SPCG_0419 or SPCG_0742

25. (3R)-3-Hydroxybutanoyl-[acyl-carrier-protein] hydro-lyase (MNXR141_i), EC 2.3.1.85, 2.3.1.86, 4.2.1.58, 4.2.1.59, 4.2.1.60, 4.2.1.61
   H2O + trans-Dec-2-enoyl-[acp] <=> (3R)-3-Hydroxydecanoyl-[acyl-carrier protein]  (intracellular)
   Genes: SPCG_0422

26. (3R)-3-Hydroxyoctanoyl-[acyl-carrier-protein]:NADP+ oxidoreductase (MNXR196_i), EC 1.1.1.100, 2.3.1.85, 2.3.1.86
   H(+) + 3-Oxooctanoyl-[acp] + NADPH <=> (3R)-3-Hydroxyoctanoyl-[acyl-carrier protein] + NADP(+)  (intracellular)
   Genes: SPCG_0419 or SPCG_0742

27. (3R)-3-Hydroxybutanoyl-[acyl-carrier-protein] hydro-lyase (MNXR152_i), EC 2.3.1.85, 2.3.1.86, 4.2.1.58, 4.2.1.59, 4.2.1.61
   H2O + trans-Oct-2-enoyl-[acp] <=> (3R)-3-Hydroxyoctanoyl-[acyl-carrier protein]  (intracellular)
   Genes: SPCG_0422

28. (3R)-3-Hydroxyhexanoyl-[acyl-carrier-protein]:NADP+ oxidoreductase (MNXR195_i), EC 1.1.1.100, 2.3.1.85, 2.3.1.86
   H(+) + 3-Oxohexanoyl-[acp] + NADPH <=> (R)-3-Hydroxyhexanoyl-[acp] + NADP(+)  (intracellular)
   Genes: SPCG_0419 or SPCG_0742

29. (3R)-3-Hydroxybutanoyl-[acyl-carrier-protein] hydro-lyase (MNXR151_i), EC 2.3.1.85, 2.3.1.86, 4.2.1.58, 4.2.1.59
   H2O + trans-Hex-2-enoyl-[acp] <=> (R)-3-Hydroxyhexanoyl-[acp]  (intracellular)
   Genes: SPCG_0422

30. (3R)-3-Hydroxybutanoyl-[acyl-carrier protein]:NADP+ oxidoreductase (MNXR15709_i), EC 1.1.1.100, 2.3.1.85, 2.3.1.86
   H(+) + acetoacetyl-[acyl-carrier protein] + NADPH <=> NADP(+) + (3R)-3-Hydroxybutanoyl-[acyl-carrier protein]  (intracellular)
   Genes: SPCG_0419 or SPCG_0742

31. (3R)-3-Hydroxybutanoyl-[acyl-carrier-protein] hydro-lyase (MNXR7646_i), EC 4.2.1.58, 4.2.1.59
   H2O + But-2-enoyl-[acyl-carrier protein] <=> (3R)-3-Hydroxybutanoyl-[acyl-carrier protein]  (intracellular)
   Genes: SPCG_0422

32. Hexadecanoyl-[acyl-carrier protein:malonyl-CoA C-acyltransferase(decarboxylating, oxoacyl- and enoyl-reducing and thioester-hydrolysing) (MNXR1836_i), EC 1.3.1.10, 2.3.1.85
   H(+) + trans-Hexadec-2-enoyl-[acp] + NADPH <=> NADP(+) + palmitoyl-[acyl-carrier protein]  (intracellular)
   Genes: SPCG_0417

33. Tetradecanoyl-[acyl-carrier protein]:malonyl-CoA C-acyltransferase(decarboxylating, oxoacyl- and enoyl-reducing and thioester-hydrolysing) (MNXR1832_i), EC 1.3.1.10, 2.3.1.85
   H(+) + trans-Tetradec-2-enoyl-[acp] + NADPH <=> NADP(+) + myristoyl-[acyl-carrier protein]  (intracellular)
   Genes: SPCG_0417

34. Decanoyl-[acyl-carrier protein]:malonyl-CoA C-acyltransferase(decarboxylating, oxoacyl- and enoyl-reducing and thioester-hydrolysing) (MNXR1826_i), EC 1.3.1.10, 2.3.1.85
   H(+) + trans-Dec-2-enoyl-[acp] + NADPH <=> decanoyl-[acyl-carrier protein] + NADP(+)  (intracellular)
   Genes: SPCG_0417

35. Decanoyl-[acyl-carrier protein]:malonyl-CoA C-acyltransferase(decarboxylating, oxoacyl- and enoyl-reducing) (MNXR1825_i), EC 1.3.1.9, 2.3.1.86
   H(+) + NADH(2-) + trans-Dec-2-enoyl-[acp] <=> decanoyl-[acyl-carrier protein] + NAD(+)  (intracellular)
   Genes: SPCG_0417

36. Decanoyl-[acyl-carrier protein]:malonyl-[acyl-carrier-protein] C-acyltransferase (decarboxylating) (MNXR36128_i), EC 2.3.1.179, 2.3.1.180, 2.3.1.41, 2.3.1.85, 2.3.1.86
   CO(2) + 3-Oxododecanoyl-[acp] + holo-[acyl-carrier protein] <=> decanoyl-[acyl-carrier protein] + carboxyacetyl-[acyl-carrier protein]  (intracellular)
   Genes: SPCG_0420

37. Octanoyl-[acyl-carrier protein]:malonyl-[acyl-carrier-protein] C-acyltransferase (decarboxylating) (MNXR36127_i), EC 2.3.1.179, 2.3.1.180, 2.3.1.41, 2.3.1.85, 2.3.1.86
   CO(2) + 3-Oxodecanoyl-[acp] + holo-[acyl-carrier protein] <=> carboxyacetyl-[acyl-carrier protein] + octanoyl-[acyl-carrier protein]  (intracellular)
   Genes: SPCG_0420

38. hexanoyl-[acyl-carrier protein]:malonyl-[acyl-carrier-protein] C-acyltransferase (decarboxylating) (MNXR36126_i), EC 2.3.1.179, 2.3.1.180, 2.3.1.41, 2.3.1.85, 2.3.1.86
   CO(2) + 3-Oxooctanoyl-[acp] + holo-[acyl-carrier protein] <=> carboxyacetyl-[acyl-carrier protein] + Hexanoyl-[acp]  (intracellular)
   Genes: SPCG_0420

39. Hexanoyl-[acyl-carrier protein]:malonyl-CoA C-acyltransferase(decarboxylating, oxoacyl- and enoyl-reducing) (MNXR1845_i), EC 1.3.1.9, 2.3.1.86
   H(+) + NADH(2-) + trans-Hex-2-enoyl-[acp] <=> Hexanoyl-[acp] + NAD(+)  (intracellular)
   Genes: SPCG_0417

40. Hexanoyl-[acyl-carrier protein]:oxoacyl- and enoyl-reducing and thioester-hydrolysing) (MNXR1846_i), EC 1.3.1.10, 2.3.1.85
   H(+) + trans-Hex-2-enoyl-[acp] + NADPH <=> Hexanoyl-[acp] + NADP(+)  (intracellular)
   Genes: SPCG_0417

41. Octanoyl-[acyl-carrier protein]:malonyl-CoA C-acyltransferase(decarboxylating, oxoacyl- and enoyl-reducing and thioester-hydrolysing) (MNXR1848_i), EC 1.3.1.10, 2.3.1.85
   H(+) + trans-Oct-2-enoyl-[acp] + NADPH <=> NADP(+) + octanoyl-[acyl-carrier protein]  (intracellular)
   Genes: SPCG_0417

42. Butyryl-[acyl-carrier protein]:malonyl-CoA C-acyltransferase(decarboxylating, oxoacyl- and enoyl-reducing and thioester-hydrolysing) (MNXR1844_i), EC 1.3.1.10
   H(+) + But-2-enoyl-[acyl-carrier protein] + NADPH <=> Butyryl-[acp] + NADP(+)  (intracellular)
   Genes: SPCG_0417

43. Butyryl-[acyl-carrier protein]:malonyl-CoA C-acyltransferase(decarboxylating, oxoacyl- and enoyl-reducing) (MNXR1843_i), EC 1.3.1.9, 2.3.1.86
   H(+) + NADH(2-) + But-2-enoyl-[acyl-carrier protein] <=> Butyryl-[acp] + NAD(+)  (intracellular)
   Genes: SPCG_0417

44. butyryl-[acyl-carrier protein]:malonyl-[acyl-carrier-protein] C-acyltransferase (decarboxylating) (MNXR36125_i), EC 2.3.1.179, 2.3.1.180, 2.3.1.41, 2.3.1.85, 2.3.1.86
   CO(2) + 3-Oxohexanoyl-[acp] + holo-[acyl-carrier protein] <=> carboxyacetyl-[acyl-carrier protein] + Butyryl-[acp]  (intracellular)
   Genes: SPCG_0420

45. Malonyl-CoA:[acyl-carrier-protein] S-malonyltransferase (MNXR35619_i), EC 2.3.1.0, 2.3.1.39, 2.3.1.85, 2.3.1.86
   CoA + carboxyacetyl-[acyl-carrier protein] <=> malonyl-CoA(5-) + holo-[acyl-carrier protein]  (intracellular)
   Genes: SPCG_0418

46. Acetyl-CoA:carbon-dioxide ligase (ADP-forming) (MNXR358_i), EC 6.4.1.2
   H(+) + malonyl-CoA(5-) + ADP + phosphate <=> acetyl-CoA(4-) + ATP + bicarbonate  (intracellular)
   Genes: SPCG_0421 or SPCG_0423 or SPCG_0424 or SPCG_0425

47. Octanoyl-[acyl-carrier protein]:malonyl-CoA C-acyltransferase(decarboxylating, oxoacyl- and enoyl-reducing) (MNXR1847_i), EC 1.3.1.9, 2.3.1.86
   H(+) + NADH(2-) + trans-Oct-2-enoyl-[acp] <=> NAD(+) + octanoyl-[acyl-carrier protein]  (intracellular)
   Genes: SPCG_0417